# Carbon metabolism - Geoglobus ahangari
KEGG pathway gah01200
Organism: Geoglobus ahangari (Prokaryotes > Archaea > Methanobacteriota > Geoglobus)
Genes are placed on KEGG's reference pathway by orthology. The organism may not use every step.
Class: Pathway map

Carbon metabolism is the most basic aspect of life. This map presents an overall view of central carbon metabolism, where the number of carbons is shown for each compound denoted by a circle, excluding a cofactor (CoA, CoM, THF, or THMPT) that is replaced by an asterisk. The map contains carbon utilization pathways of glycolysis (map00010), pentose phosphate pathway (map00030), and citrate cycle (map00020), and six known carbon fixation pathways (map00710 and map00720) as well as some pathways of methane metabolism (map00680). The six carbon fixation pathways are: (1) reductive pentose phosphate cycle (Calvin cycle) in plants and cyanobacteria that perform oxygenic photosynthesis, (2) reductive citrate cycle in photosynthetic green sulfur bacteria and some chemolithoautotrophs, (3) 3-hydroxypropionate bi-cycle in photosynthetic green nonsulfur bacteria, two variants of 4-hydroxybutyrate pathways in Crenarchaeota called (4) hydroxypropionate-hydroxybutyrate cycle and (5) dicarboxylate-hydroxybutyrate cycle, and (6) reductive acetyl-CoA pathway in methanogenic bacteria.

Citrate cycle, second carbon oxidation, 2-oxoglutarate => oxaloacetate (module M00011, complete in this genome)
Step 1: 2-Oxoglutarate + Enzyme N6-(lipoyl)lysine => [Dihydrolipoyllysine-residue succinyltransferase] S-succinyldihydrolipoyllysine. Reaction R00621 then R03316 or R01700. No gene is listed for this step.
Step 2: [Dihydrolipoyllysine-residue succinyltransferase] S-succinyldihydrolipoyllysine => Succinyl-CoA + Enzyme N6-(dihydrolipoyl)lysine. Reaction R02570. No gene is listed for this step.
Step 3: Enzyme N6-(dihydrolipoyl)lysine => Enzyme N6-(lipoyl)lysine. Reaction R07618. No gene is listed for this step.
- Alternative to steps 1-2: 2-Oxoglutarate <=> Succinyl-CoA. 2 Reduced ferredoxin + Succinyl-CoA + CO2 + 2 H+ <=> 2 Oxidized ferredoxin + 2-Oxoglutarate + CoA (R01197, EC 1.2.7.11, 1.2.7.3). Catalysed by 2-oxoglutarate/2-oxoacid ferredoxin oxidoreductase subunit alpha: GAH_02013; 2-oxoglutarate/2-oxoacid ferredoxin oxidoreductase subunit beta: GAH_02012; 2-oxoglutarate ferredoxin oxidoreductase subunit delta: GAH_00762.
Step 4: Succinyl-CoA <=> Succinate. ATP + Succinate + CoA <=> ADP + Orthophosphate + Succinyl-CoA (R00405, EC 6.2.1.5). Catalysed by succinyl-CoA synthetase alpha subunit: GAH_00783; succinyl-CoA synthetase beta subunit: GAH_00784.
Step 5: Succinate <=> Fumarate. Quinone + Succinate <=> Hydroquinone + Fumarate (R02164, EC 1.3.5.1). Catalysed by succinate dehydrogenase flavoprotein subunit: GAH_00782; succinate dehydrogenase iron-sulfur subunit: GAH_00781; succinate dehydrogenase cytochrome b subunit: GAH_00780; succinate dehydrogenase membrane anchor subunit: GAH_00779.
Step 6: Fumarate <=> (S)-Malate. (S)-Malate <=> Fumarate + H2O (R01082, EC 4.2.1.2). Catalysed by fumarate hydratase subunit alpha: GAH_00526; fumarate hydratase subunit beta: GAH_00527.
Step 7: (S)-Malate <=> Oxaloacetate. (S)-Malate + NAD+ <=> Oxaloacetate + NADH + H+ (R00342, EC 1.1.1.37). Catalysed by malate dehydrogenase: GAH_00039.

Acetyl-CoA pathway, CO2 => acetyl-CoA (module M00422, complete in this genome)
Step 1: CO2 <=> CO. CO + H2O + 2 Oxidized ferredoxin <=> CO2 + 2 Reduced ferredoxin + 2 H+ (R07157, EC 1.2.7.4). Catalysed by anaerobic carbon-monoxide dehydrogenase, CODH/ACS complex subunit alpha: GAH_01139; anaerobic carbon-monoxide dehydrogenase, CODH/ACS complex subunit epsilon: GAH_01140; anaerobic carbon-monoxide dehydrogenase catalytic subunit: GAH_01577.
Step 2: CO => Acetyl-CoA. Acetyl-CoA + 5,6,7,8-Tetrahydromethanopterin <=> CoA + 5-Methyl-5,6,7,8-tetrahydromethanopterin + CO (R09096). Catalysed by acetyl-CoA decarbonylase/synthase, CODH/ACS complex subunit beta: GAH_00919, GAH_01141; acetyl-CoA decarbonylase/synthase, CODH/ACS complex subunit delta: GAH_01143; acetyl-CoA decarbonylase/synthase, CODH/ACS complex subunit gamma: GAH_01144. Alternatively: Acetyl-CoA + Tetrahydrosarcinapterin <=> CoA + 5-Methyl-H4SPT + CO (R10219). Catalysed by acetyl-CoA decarbonylase/synthase, CODH/ACS complex subunit beta: GAH_00919, GAH_01141; acetyl-CoA decarbonylase/synthase, CODH/ACS complex subunit delta: GAH_01143; acetyl-CoA decarbonylase/synthase, CODH/ACS complex subunit gamma: GAH_01144.

Pentose phosphate pathway, archaea, fructose-6P => ribose-5P (module M00580, complete in this genome)
Step 1: D-Fructose 6-phosphate <=> D-arabino-Hex-3-ulose 6-phosphate. D-arabino-Hex-3-ulose 6-phosphate <=> D-Fructose 6-phosphate (R05339, EC 5.3.1.27). Catalysed by 6-phospho-3-hexuloisomerase: GAH_01859; 3-hexulose-6-phosphate synthase / 6-phospho-3-hexuloisomerase: GAH_00051.
Step 2: D-arabino-Hex-3-ulose 6-phosphate <=> D-Ribulose 5-phosphate. D-Ribulose 5-phosphate + Formaldehyde <=> D-arabino-Hex-3-ulose 6-phosphate (R05338, EC 4.1.2.43). Catalysed by bifunctional enzyme Fae/Hps: GAH_00575; 3-hexulose-6-phosphate synthase / 6-phospho-3-hexuloisomerase: GAH_00051.
Step 3: D-Ribulose 5-phosphate <=> D-Ribose 5-phosphate. D-Ribose 5-phosphate <=> D-Ribulose 5-phosphate (R01056, EC 5.3.1.6). Catalysed by ribose 5-phosphate isomerase A: GAH_00131.

Dicarboxylate-hydroxybutyrate cycle (module M00374, partly present)
Step 1: Acetyl-CoA <=> Pyruvate. 2 Reduced ferredoxin + Acetyl-CoA + CO2 + 2 H+ <=> 2 Oxidized ferredoxin + Pyruvate + CoA (R01196, EC 1.2.7.1, 1.2.7.11). Catalysed by pyruvate ferredoxin oxidoreductase alpha subunit: GAH_01439, GAH_02022; pyruvate ferredoxin oxidoreductase beta subunit: GAH_00572, GAH_01438; pyruvate ferredoxin oxidoreductase delta subunit: GAH_01440, GAH_02023; pyruvate ferredoxin oxidoreductase gamma subunit: GAH_00570, GAH_01441, GAH_02024; 2-oxoglutarate/2-oxoacid ferredoxin oxidoreductase subunit alpha: GAH_02013; 2-oxoglutarate/2-oxoacid ferredoxin oxidoreductase subunit beta: GAH_02012.
Step 2: Pyruvate => Phosphoenolpyruvate. ATP + Pyruvate + H2O <=> AMP + Phosphoenolpyruvate + Orthophosphate (R00199, EC 2.7.9.2). Catalysed by pyruvate, water dikinase: GAH_00081.
Step 3: Phosphoenolpyruvate => Oxaloacetate. Orthophosphate + Oxaloacetate <=> H2O + Phosphoenolpyruvate + CO2 (R00345, EC 4.1.1.31). Catalysed by phosphoenolpyruvate carboxylase: GAH_01652.
Step 4: Oxaloacetate <=> (S)-Malate. Reaction R00342 (GAH_00039), as in step 7 of module M00011.
Step 5: (S)-Malate <=> Fumarate. Reaction R01082 (GAH_00526, GAH_00527), as in step 6 of module M00011.
Step 6: Fumarate <=> Succinate. Reaction R02164 (GAH_00782, GAH_00781, GAH_00780, GAH_00779), as in step 5 of module M00011.
Step 7: Succinate <=> Succinyl-CoA. Reaction R00405 (GAH_00783, GAH_00784), as in step 4 of module M00011.
Step 8: Succinyl-CoA => Succinate semialdehyde. Reaction R09280. No gene is listed for this step.
Step 9: Succinate semialdehyde <=> 4-Hydroxybutanoic acid. Reaction R09281. No gene is listed for this step.
Step 10: 4-Hydroxybutanoic acid => 4-Hydroxybutyryl-CoA. Reaction R09279. No gene is listed for this step.
Step 11: 4-Hydroxybutyryl-CoA <=> Crotonoyl-CoA. 4-Hydroxybutyryl-CoA <=> Crotonoyl-CoA + H2O (R10782, EC 4.2.1.120). Catalysed by 4-hydroxybutyryl-CoA dehydratase / vinylacetyl-CoA-Delta-isomerase: GAH_01688.
Step 12: Crotonoyl-CoA <=> (S)-3-Hydroxybutanoyl-CoA. (S)-3-Hydroxybutanoyl-CoA <=> Crotonoyl-CoA + H2O (R03026, EC 4.2.1.150, 4.2.1.17). Catalysed by short-chain-enoyl-CoA hydratase: GAH_01332; enoyl-CoA hydratase / 3-hydroxyacyl-CoA dehydrogenase: GAH_00487, GAH_01602.
Step 13: (S)-3-Hydroxybutanoyl-CoA <=> Acetoacetyl-CoA. (S)-3-Hydroxybutanoyl-CoA + NAD+ <=> Acetoacetyl-CoA + NADH + H+ (R01975, EC 1.1.1.35). Catalysed by enoyl-CoA hydratase / 3-hydroxyacyl-CoA dehydrogenase: GAH_00487, GAH_01602.
Step 14: Acetoacetyl-CoA <=> Acetyl-CoA. 2 Acetyl-CoA <=> CoA + Acetoacetyl-CoA (R00238, EC 2.3.1.9). Catalysed by acetyl-CoA C-acetyltransferase: GAH_00292, GAH_00485, GAH_00625, GAH_00626, GAH_01327, GAH_01328, GAH_01886, GAH_02049.

Methanogenesis, CO2 => methane (module M00567, partly present)
Step 1: CO2 <=> Formylmethanofuran. Formylmethanofuran + 2 Oxidized ferredoxin + H2O <=> Methanofuran + 2 Reduced ferredoxin + CO2 + 2 H+ (R03015, EC 1.2.7.12). Catalysed by formylmethanofuran dehydrogenase subunit A: GAH_01158; formylmethanofuran dehydrogenase subunit B: GAH_01137, GAH_01159; formylmethanofuran dehydrogenase subunit C: GAH_01157; formylmethanofuran dehydrogenase subunit D: GAH_01138, GAH_01160; 4Fe-4S ferredoxin: GAH_00538, GAH_01180; 4Fe-4S ferredoxin: GAH_01136.
Step 2: Formylmethanofuran => 5-Formyl-5,6,7,8-tetrahydromethanopterin. Formylmethanofuran + 5,6,7,8-Tetrahydromethanopterin <=> Methanofuran + 5-Formyl-5,6,7,8-tetrahydromethanopterin (R03390, EC 2.3.1.101). Catalysed by formylmethanofuran--tetrahydromethanopterin N-formyltransferase: GAH_00633, GAH_01298.
Step 3: 5-Formyl-5,6,7,8-tetrahydromethanopterin <=> 5,10-Methenyltetrahydromethanopterin. 5,10-Methenyltetrahydromethanopterin + H2O <=> 5-Formyl-5,6,7,8-tetrahydromethanopterin + H+ (R03464, EC 3.5.4.27). Catalysed by methenyltetrahydromethanopterin cyclohydrolase: GAH_01155.
Step 4: 5,10-Methenyltetrahydromethanopterin => 5,10-Methylenetetrahydromethanopterin. 5,10-Methylenetetrahydromethanopterin + Coenzyme F420 + H+ <=> 5,10-Methenyltetrahydromethanopterin + Reduced coenzyme F420 (R04456, EC 1.5.98.1). Catalysed by methylenetetrahydromethanopterin dehydrogenase: GAH_01690.
Step 5: 5,10-Methylenetetrahydromethanopterin => 5-Methyl-5,6,7,8-tetrahydromethanopterin. 5,10-Methylenetetrahydromethanopterin + Reduced coenzyme F420 <=> 5-Methyl-5,6,7,8-tetrahydromethanopterin + Coenzyme F420 (R04464, EC 1.5.98.2). Catalysed by 5,10-methylenetetrahydromethanopterin reductase: GAH_01105.
Step 6: 5-Methyl-5,6,7,8-tetrahydromethanopterin + Coenzyme M => 2-(Methylthio)ethanesulfonate. 5-Methyl-5,6,7,8-tetrahydromethanopterin + Coenzyme M + 2 Sodium cation(side 1) <=> 5,6,7,8-Tetrahydromethanopterin + 2-(Methylthio)ethanesulfonate + 2 Sodium cation(side 2) (R04347, EC 7.2.1.4). Catalysed by tetrahydromethanopterin S-methyltransferase subunit H: GAH_01245.
Step 7: 2-(Methylthio)ethanesulfonate + Coenzyme B => Methane + Coenzyme M 7-mercaptoheptanoylthreonine-phosphate heterodisulfide. Reaction R04541. No gene is listed for this step.
Step 8: Coenzyme M 7-mercaptoheptanoylthreonine-phosphate heterodisulfide => Coenzyme B + Coenzyme M. Coenzyme B + Coenzyme M + 2 Oxidized ferredoxin <=> Coenzyme M 7-mercaptoheptanoylthreonine-phosphate heterodisulfide + 2 Reduced ferredoxin + 2 H+ (R11931, EC 1.8.7.3). Catalysed by heterodisulfide reductase subunit A2: GAH_00537, GAH_02033; heterodisulfide reductase subunit B2: GAH_01705, GAH_02035; heterodisulfide reductase subunit C2: GAH_01704. Alternatively: Coenzyme M 7-mercaptoheptanoylthreonine-phosphate heterodisulfide + Dihydromethanophenazine <=> Coenzyme B + Coenzyme M + Methanophenazine (R04540, EC 1.8.98.1). Catalysed by heterodisulfide reductase subunit D: GAH_00753. Alternatively: Coenzyme B + Coenzyme M + 2 Coenzyme F420 + 2 Reduced ferredoxin + 2 H+ <=> Coenzyme M 7-mercaptoheptanoylthreonine-phosphate heterodisulfide + 2 Reduced coenzyme F420 + 2 Oxidized ferredoxin (R11928, EC 1.8.98.4). Catalysed by heterodisulfide reductase subunit A2: GAH_00537, GAH_02033; heterodisulfide reductase subunit B2: GAH_01705, GAH_02035; heterodisulfide reductase subunit C2: GAH_01704. Alternatively: Coenzyme B + Coenzyme M + 2 Reduced ferredoxin + 2 H+ <=> Coenzyme M 7-mercaptoheptanoylthreonine-phosphate heterodisulfide + 2 Oxidized ferredoxin + 2 Hydrogen (R11943, EC 1.8.98.5). Catalysed by heterodisulfide reductase subunit A2: GAH_00537, GAH_02033; heterodisulfide reductase subunit B2: GAH_01705, GAH_02035; heterodisulfide reductase subunit C2: GAH_01704; F420-non-reducing hydrogenase large subunit: GAH_02038; F420-non-reducing hydrogenase iron-sulfur subunit: GAH_02036; F420-non-reducing hydrogenase small subunit: GAH_02037. Alternatively: Coenzyme B + Coenzyme M + 2 Reduced ferredoxin + 2 CO2 + 2 H+ <=> Coenzyme M 7-mercaptoheptanoylthreonine-phosphate heterodisulfide + 2 Oxidized ferredoxin + 2 Formate (R11944, EC 1.8.98.6). Catalysed by heterodisulfide reductase subunit A2: GAH_00537, GAH_02033; heterodisulfide reductase subunit B2: GAH_01705, GAH_02035; heterodisulfide reductase subunit C2: GAH_01704; F420-non-reducing hydrogenase iron-sulfur subunit: GAH_02036.

Reductive citrate cycle (Arnon-Buchanan cycle) (module M00173, partly present)
Step 1: Acetyl-CoA <=> Pyruvate. Reaction R01196 (GAH_01439, GAH_02022, GAH_00572, GAH_01438, GAH_01440, GAH_02023, GAH_00570, GAH_01441, GAH_02024, GAH_02013, GAH_02012), as in step 1 of module M00374.
Step 2: Pyruvate => Phosphoenolpyruvate. Reaction R00199 (GAH_00081), as in step 2 of module M00374.
Step 3: Phosphoenolpyruvate => Oxaloacetate. Reaction R00345 (GAH_01652), as in step 3 of module M00374.
- Alternative to steps 2-3: Pyruvate => Oxaloacetate. ATP + Pyruvate + HCO3- <=> ADP + Orthophosphate + Oxaloacetate (R00344, EC 6.4.1.1). Catalysed by pyruvate carboxylase subunit A: GAH_01775; pyruvate carboxylase subunit B: GAH_00125.
Step 4: Oxaloacetate <=> (S)-Malate. Reaction R00342 (GAH_00039), as in step 7 of module M00011.
Step 5: (S)-Malate <=> Fumarate. Reaction R01082 (GAH_00526, GAH_00527), as in step 6 of module M00011.
Step 6: Fumarate <=> Succinate. Reaction R02164 (GAH_00782, GAH_00781, GAH_00780, GAH_00779), as in step 5 of module M00011.
Step 7: Succinate <=> Succinyl-CoA. Reaction R00405 (GAH_00783, GAH_00784), as in step 4 of module M00011.
Step 8: Succinyl-CoA <=> 2-Oxoglutarate. Reaction R01197 (GAH_02013, GAH_02012, GAH_00762), as in the alternative to steps 1-2 of module M00011.
Step 9: 2-Oxoglutarate <=> Isocitrate. Isocitrate + NADP+ <=> 2-Oxoglutarate + CO2 + NADPH + H+ (R00267, EC 1.1.1.42). Catalysed by isocitrate dehydrogenase: GAH_01703.
Step 10: Isocitrate => cis-Aconitate. Reaction R01900. No gene is listed for this step.
Step 11: cis-Aconitate => Citrate. Reaction R01325. No gene is listed for this step.
Step 12: Citrate => (3S)-Citryl-CoA. Reaction R01322. No gene is listed for this step.
Step 13: (3S)-Citryl-CoA => Oxaloacetate + Acetyl-CoA. Reaction R00354. No gene is listed for this step.

Reductive pentose phosphate cycle (Calvin cycle) (module M00165, partly present)
Step 1: CO2 + D-Ribulose 1,5-bisphosphate => 3-Phospho-D-glycerate. D-Ribulose 1,5-bisphosphate + CO2 + H2O <=> 2 3-Phospho-D-glycerate (R00024, EC 4.1.1.39). Catalysed by ribulose-bisphosphate carboxylase large chain: GAH_00737.
Step 2: 3-Phospho-D-glycerate <=> 3-Phospho-D-glyceroyl phosphate. ATP + 3-Phospho-D-glycerate <=> ADP + 3-Phospho-D-glyceroyl phosphate (R01512, EC 2.7.2.3). Catalysed by phosphoglycerate kinase: GAH_01571.
Step 3: 3-Phospho-D-glyceroyl phosphate <=> D-Glyceraldehyde 3-phosphate. D-Glyceraldehyde 3-phosphate + Orthophosphate + NAD+ <=> 3-Phospho-D-glyceroyl phosphate + NADH + H+ (R01061, EC 1.2.1.59). Catalysed by glyceraldehyde-3-phosphate dehydrogenase (NAD(P)+) (phosphorylating): GAH_01734. Alternatively: D-Glyceraldehyde 3-phosphate + Orthophosphate + NADP+ <=> 3-Phospho-D-glyceroyl phosphate + NADPH + H+ (R01063, EC 1.2.1.59). Catalysed by glyceraldehyde-3-phosphate dehydrogenase (NAD(P)+) (phosphorylating): GAH_01734.
Step 4: D-Glyceraldehyde 3-phosphate <=> Glycerone phosphate (R01015, EC 5.3.1.1). Catalysed by triosephosphate isomerase (TIM): GAH_00576.
Step 5: D-Glyceraldehyde 3-phosphate + Glycerone phosphate <=> D-Fructose 1,6-bisphosphate. D-Fructose 1,6-bisphosphate <=> Glycerone phosphate + D-Glyceraldehyde 3-phosphate (R01068, EC 4.1.2.13). Catalysed by fructose 1,6-bisphosphate aldolase/phosphatase: GAH_00357; fructose-bisphosphate aldolase, class I: GAH_01751; fructose-bisphosphate aldolase / 2-amino-3,7-dideoxy-D-threo-hept-6-ulosonate synthase: GAH_01502.
Step 6: D-Fructose 1,6-bisphosphate => D-Fructose 6-phosphate. D-Fructose 1,6-bisphosphate + H2O <=> D-Fructose 6-phosphate + Orthophosphate (R00762, EC 3.1.3.11). Catalysed by fructose 1,6-bisphosphate aldolase/phosphatase: GAH_00357.
Step 7: D-Fructose 6-phosphate + D-Glyceraldehyde 3-phosphate <=> D-Erythrose 4-phosphate + D-Xylulose 5-phosphate. Reaction R01067. No gene is listed for this step.
Step 8: D-Erythrose 4-phosphate + Glycerone phosphate => Sedoheptulose 1,7-bisphosphate. Sedoheptulose 1,7-bisphosphate <=> Glycerone phosphate + D-Erythrose 4-phosphate (R01829, EC 4.1.2.13). Catalysed by fructose-bisphosphate aldolase, class I: GAH_01751.
Step 9: From the product of step 7: D-Erythrose 4-phosphate + D-Fructose 6-phosphate <=> Sedoheptulose 7-phosphate + D-Glyceraldehyde 3-phosphate. Reaction R08575. No gene is listed for this step.
Step 10: From the product of step 8: Sedoheptulose 1,7-bisphosphate => Sedoheptulose 7-phosphate. Reaction R01845. No gene is listed for this step.
Step 11: Sedoheptulose 7-phosphate + D-Glyceraldehyde 3-phosphate <=> D-Ribose 5-phosphate + D-Xylulose 5-phosphate. Reaction R01641. No gene is listed for this step.
Step 12: D-Ribose 5-phosphate <=> D-Ribulose 5-phosphate. Reaction R01056 (GAH_00131), as in step 3 of module M00580.
Step 13: From the product of step 11: D-Xylulose 5-phosphate <=> D-Ribulose 5-phosphate. Reaction R01529. No gene is listed for this step.
Step 14: D-Ribulose 5-phosphate => D-Ribulose 1,5-bisphosphate. ATP + D-Ribulose 5-phosphate <=> ADP + D-Ribulose 1,5-bisphosphate (R01523, EC 2.7.1.19). Catalysed by phosphoribulokinase: GAH_01796.

Glycolysis (Embden-Meyerhof pathway), glucose => pyruvate (module M00001, partly present)
Step 1: alpha-D-Glucose => alpha-D-Glucose 6-phosphate. Reaction R01786 or R02189 or R09085. No gene is listed for this step.
Step 2: alpha-D-Glucose 6-phosphate <=> D-Fructose 6-phosphate (R13199, EC 5.3.1.9). Catalysed by glucose-6-phosphate isomerase, archaeal: GAH_01135.
Step 3: D-Fructose 6-phosphate => D-Fructose 1,6-bisphosphate. Reaction R00756 or R05805. No gene is listed for this step.
Step 4: D-Fructose 1,6-bisphosphate <=> Glycerone phosphate + D-Glyceraldehyde 3-phosphate. Reaction R01068 (GAH_00357, GAH_01751, GAH_01502), as in step 5 of module M00165.
Step 5: Glycerone phosphate <=> D-Glyceraldehyde 3-phosphate. Reaction R01015 (GAH_00576), as in step 4 of module M00165.
Step 6: D-Glyceraldehyde 3-phosphate <=> 3-Phospho-D-glyceroyl phosphate. Reaction R01061 (GAH_01734), as in step 3 of module M00165. Alternatively: Reaction R01063 (GAH_01734), as in step 3 of module M00165.
Step 7: 3-Phospho-D-glyceroyl phosphate <=> 3-Phospho-D-glycerate. Reaction R01512 (GAH_01571), as in step 2 of module M00165.
Step 8: 3-Phospho-D-glycerate <=> 2-Phospho-D-glycerate. 2-Phospho-D-glycerate <=> 3-Phospho-D-glycerate (R01518, EC 5.4.2.12). Catalysed by 2,3-bisphosphoglycerate-independent phosphoglycerate mutase: GAH_00739, GAH_01116.
Step 9: 2-Phospho-D-glycerate <=> Phosphoenolpyruvate. 2-Phospho-D-glycerate <=> Phosphoenolpyruvate + H2O (R00658, EC 4.2.1.11). Catalysed by enolase 1/2/3: GAH_00972.
Step 10: Phosphoenolpyruvate => Pyruvate. Reaction R00200. No gene is listed for this step.

Serine biosynthesis, glycerate-3P => serine (module M00020, partly present)
Step 1: 3-Phospho-D-glycerate => 3-Phosphonooxypyruvate. 3-Phospho-D-glycerate + NAD+ <=> 3-Phosphonooxypyruvate + NADH + H+ (R01513, EC 1.1.1.95). Catalysed by D-3-phosphoglycerate dehydrogenase / 2-oxoglutarate reductase: GAH_01765.
Step 2: 3-Phosphonooxypyruvate => O-Phospho-L-serine. Reaction R04173. No gene is listed for this step.
Step 3: O-Phospho-L-serine => L-Serine. O-Phospho-L-serine + H2O <=> L-Serine + Orthophosphate (R00582, EC 3.1.3.3). Catalysed by phosphoserine phosphatase: GAH_00536.

Propanoyl-CoA metabolism, propanoyl-CoA => succinyl-CoA (module M00741, partly present)
Step 1: Propanoyl-CoA => (S)-Methylmalonyl-CoA. Reaction R01859. No gene is listed for this step.
Step 2: (S)-Methylmalonyl-CoA => (R)-Methylmalonyl-CoA. (R)-Methylmalonyl-CoA <=> (S)-Methylmalonyl-CoA (R02765, EC 5.1.99.1). Catalysed by methylmalonyl-CoA/ethylmalonyl-CoA epimerase: GAH_01581.
Step 3: (R)-Methylmalonyl-CoA <=> Succinyl-CoA (R00833, EC 5.4.99.2). Catalysed by methylmalonyl-CoA mutase, N-terminal domain: GAH_00590, GAH_01585; methylmalonyl-CoA mutase, C-terminal domain: GAH_00589, GAH_01580.

Further reactions
- (R)-3-Hydroxybutanoyl-CoA <=> Crotonoyl-CoA. (R)-3-Hydroxybutanoyl-CoA <=> Crotonoyl-CoA + H2O (R03027, EC 4.2.1.55). Catalysed by 3-hydroxybutyryl-CoA dehydratase: GAH_01713.
- (2S)-Ethylmalonyl-CoA <=> (2R)-Ethylmalonyl-CoA (R09979, EC 5.1.99.1). Catalysed by methylmalonyl-CoA/ethylmalonyl-CoA epimerase: GAH_01581.
- D-Ribulose 1,5-bisphosphate => 2-Phosphoglycolate + 3-Phospho-D-glycerate. D-Ribulose 1,5-bisphosphate + Oxygen <=> 3-Phospho-D-glycerate + 2-Phosphoglycolate (R03140, EC 4.1.1.39). Catalysed by ribulose-bisphosphate carboxylase large chain: GAH_00737.
- Glycine => L-Serine. 5,10-Methylenetetrahydrofolate + Glycine + H2O <=> Tetrahydrofolate + L-Serine (R00945, EC 2.1.2.1). Catalysed by glycine hydroxymethyltransferase: GAH_00806.
- (S)-Malate <=> Pyruvate. (S)-Malate + NAD+ <=> Pyruvate + CO2 + NADH + H+ (R00214, EC 1.1.1.38). Catalysed by malate dehydrogenase (oxaloacetate-decarboxylating): GAH_01303.
- Acetate => Acetyl-CoA. ATP + Acetate + CoA <=> AMP + Diphosphate + Acetyl-CoA (R00235, EC 6.2.1.1). Catalysed by acetyl-CoA synthetase: GAH_01899.
- 5-Methyltetrahydrofolate + CO => Acetyl-CoA + Tetrahydrofolate. Tetrahydrofolate + Acetyl-CoA <=> 5-Methyltetrahydrofolate + CoA + CO (R10243, EC 2.1.1.258, 2.3.1.169). Catalysed by acetyl-CoA decarbonylase/synthase, CODH/ACS complex subunit delta: GAH_01143; acetyl-CoA decarbonylase/synthase, CODH/ACS complex subunit gamma: GAH_01144.
- Oxaloacetate + Acetyl-CoA <=> Citrate. Citrate + CoA <=> Acetyl-CoA + H2O + Oxaloacetate (R00351, EC 2.3.3.5). Catalysed by 2-methylcitrate synthase: GAH_00258.
- D-Ribose 5-phosphate <=> 5-Phospho-alpha-D-ribose 1-diphosphate. ATP + D-Ribose 5-phosphate <=> AMP + 5-Phospho-alpha-D-ribose 1-diphosphate (R01049, EC 2.7.6.1). Catalysed by ribose-phosphate pyrophosphokinase: GAH_00557, GAH_00743.
- 2-Oxoglutarate <=> L-Glutamate. L-Glutamate + NADP+ + H2O <=> 2-Oxoglutarate + Ammonia + NADPH + H+ (R00248, EC 1.4.1.3). Catalysed by glutamate dehydrogenase (NAD(P)+): GAH_01931.
- D-Glyceraldehyde => D-Glycerate. D-Glyceraldehyde + H2O + Oxidized ferredoxin <=> D-Glycerate + H+ + Reduced ferredoxin (R08571, EC 1.2.7.5). Catalysed by aldehyde:ferredoxin oxidoreductase: GAH_00413, GAH_01728, GAH_01738, GAH_01822, GAH_01856.
- (S)-3-Hydroxybutanoyl-CoA <=> Acetoacetyl-CoA. (S)-3-Hydroxybutanoyl-CoA + NADP+ <=> Acetoacetyl-CoA + NADPH + H+ (R01976, EC 1.1.1.157). Catalysed by 3-hydroxybutyryl-CoA dehydrogenase: GAH_01600.
- alpha-D-Glucose 6-phosphate <=> beta-D-Fructose 6-phosphate (R02740, EC 5.3.1.9). Catalysed by glucose-6-phosphate isomerase, archaeal: GAH_01135.
- L-Serine => Ammonia + Pyruvate. L-Serine <=> Pyruvate + Ammonia (R00220, EC 4.3.1.19). Catalysed by threonine dehydratase: GAH_00621.
- Formylmethanofuran => Formate. Formylmethanofuran + H2O <=> Formate + Methanofuran (R08060, EC 1.2.7.12). Catalysed by formylmethanofuran dehydrogenase subunit A: GAH_01158; formylmethanofuran dehydrogenase subunit B: GAH_01137, GAH_01159; formylmethanofuran dehydrogenase subunit C: GAH_01157; formylmethanofuran dehydrogenase subunit D: GAH_01138, GAH_01160; 4Fe-4S ferredoxin: GAH_00538, GAH_01180; 4Fe-4S ferredoxin: GAH_01136.
- Formate => CO2. Formate + NAD+ <=> H+ + CO2 + NADH (R00519, EC 1.17.1.9). Catalysed by formate dehydrogenase subunit gamma: GAH_00911.
- Links Coenzyme M + 5-Methyl-H4SPT and 2-(Methylthio)ethanesulfonate + Tetrahydrosarcinapterin. 5-Methyl-H4SPT + Coenzyme M + 2 Sodium cation(side 1) <=> Tetrahydrosarcinapterin + 2-(Methylthio)ethanesulfonate + 2 Sodium cation(side 2) (R12291, EC 7.2.1.4). Catalysed by tetrahydromethanopterin S-methyltransferase subunit H: GAH_01245.
- Formaldehyde => 5,10-Methylenetetrahydromethanopterin. 5,6,7,8-Tetrahydromethanopterin + Formaldehyde <=> 5,10-Methylenetetrahydromethanopterin + H2O (R08058, EC 4.2.1.147). Catalysed by 5,6,7,8-tetrahydromethanopterin hydro-lyase: GAH_00673; bifunctional enzyme Fae/Hps: GAH_00575.

Modules complete in this genome
- Citrate cycle, second carbon oxidation, 2-oxoglutarate => oxaloacetate (M00011)
- PRPP biosynthesis, ribose-5P => PRPP (M00005)
- Acetyl-CoA pathway, CO2 => acetyl-CoA (M00422)
- Pentose phosphate pathway, archaea, fructose-6P => ribose-5P (M00580)
- CAM (Crassulacean acid metabolism), dark (M00168)
- Pyruvate oxidation, pyruvate => acetyl-CoA (M00307)
